EMBL GEMs Pirellula staleyi DSM 6068: Central Metabolism
Organism: Pirellula staleyi DSM 6068
4 reactions and 6 genes.
The model file names no subsystems; reactions are grouped by the subsystem or pathway that their identifiers have in BiGG, VMH, KEGG or MetaCyc, so a group may be only a fragment of its pathway.

1. Fumarate reductase / succinate dehydrogenase (irreversible) (periplasmic, membrane potential dissipating)
   Menaquinone 8 [cytosol] + Succinate [cytosol] + 2 H+ [periplasm] -> Fumarate [cytosol] + 2 H+ [cytosol] + Menaquinol 8 [cytosol]

2. Glycerol-3-phosphate dehydrogenase (FAD), EC 1.1.99.5
   FAD + Glycerol 3-phosphate -> Dihydroxyacetone phosphate + FADH2  (cytosol)
   Genes: WP_012909725.1

3. Inositol 2-dehydrogenase, EC 1.1.1.18
   Myo-Inositol + NAD+ -> H+ + NADH + 2-Inosose  (cytosol)
   Genes: WP_012911268.1 or WP_012911938.1 or WP_012912093.1 or WP_012912964.1

4. Pyruvate,phosphate dikinase., EC 2.7.9.1
   ATP + Phosphate + Pyruvate -> AMP + H+ + Phosphoenolpyruvate + Diphosphate  (cytosol)
   Genes: WP_012909635.1

Genes: WP_012909725.1, WP_012911268.1, WP_012911938.1, WP_012912093.1, WP_012912964.1, WP_012909635.1